1263032.0 (lanl/friendlyNets): Peptidoglycan biosynthesis
Organism: Firmicutes bacterium CAG:822
6 reactions and 6 genes.
The model file names no subsystems; reactions are grouped by the subsystem or pathway that their identifiers have in BiGG, VMH, KEGG or MetaCyc, so a group may be only a fragment of its pathway.

reaction | equation | compartment | EC | gene rule | PMID
rxn03141_c0: UDP-N-acetylmuramoyl-L-alanyl-D-glutamyl-L-lysine:alanyl-D-alanine | Ala-Ala + UDP-N-acetylmuramoyl-L-alanyl-gamma-D-glutamyl-L-lysine + ATP => ADP + Phosphate + H+ + UDPMurAc(oyl-L-Ala-D-gamma-Glu-L-Lys-D-Ala-D-Ala) | cytosol | 6.3.2.10 | CCY45947.1 or CCY46796.1 | -
rxn03903_c0: UDPMurAc(oyl-L-Ala-D-gamma-Glu-L-Lys-D-Ala-D-Ala):undecaprenyl-phosphate phospho-N-acetylmuramoyl-pentapeptide-transferase | Undecaprenylphosphate + UDPMurAc(oyl-L-Ala-D-gamma-Glu-L-Lys-D-Ala-D-Ala) <=> MurAc(oyl-L-Ala-D-gamma-Glu-L-Lys-D-Ala-D-Ala)-diphospho- undecaprenol + UMP | cytosol | 2.7.8.13 | CCY46607.1 or CCY45961.1 | -
rxn03904_c0: UDP-N-acetylmuramoyl-L-alanyl-gamma-D-glutamyl-meso-2,6-diaminopimeloyl-D-alanyl-D-alanine:undecaprenyl-phosphate phospho-N-acetylmuramoyl-pentapeptide-transferase | UDP-N-acetylmuramoyl-L-alanyl-D-glutamyl-6-carboxy-L-lysyl-D-alanyl- D-alanine + Undecaprenylphosphate <=> UMP + Undecaprenyl-diphospho-N-acetylmuramoyl-L-alanyl-D-glutamyl-meso-2-6-diaminopimeloyl-D-alanyl-D-alanine | cytosol | 2.7.8.13 | CCY46607.1 or CCY45961.1 | -
rxn03408_c0: UDP-N-acetyl-D-glucosamine:undecaprenyl-diphospho-N-acetylmuramoyl-L-alanyl-gamma-D-glutamyl-meso-2,6-diaminopimeloyl-D-alanyl-D-alanine 4-beta-N-acetylglucosaminlytransferase | UDP-N-acetylglucosamine + Undecaprenyl-diphospho-N-acetylmuramoyl-L-alanyl-D-glutamyl-meso-2-6-diaminopimeloyl-D-alanyl-D-alanine <=> UDP + Undecaprenyl-diphospho-N-acetylmuramoyl--N-acetylglucosamine-L-ala-D-glu-meso-2-6-diaminopimeloyl-D-ala-D-ala | cytosol | 2.4.1.227 | CCY45995.1 | -
rxn03933_c0: UDP-N-acetyl-D-glucosamine:N-acetyl-alpha-D-muramyl(oyl-L-Ala-gamma-D-Glu-L-Lys-D-Ala-D-Ala)-diphosphoundecaprenol 4-beta-N-acetylglucosaminlytransferase | UDP-N-acetylglucosamine + MurAc(oyl-L-Ala-D-gamma-Glu-L-Lys-D-Ala-D-Ala)-diphospho- undecaprenol <=> Undecaprenyl-diphospho-N-acetylmuramoyl-(N-acetylglucosamine)-L-alanyl-gamma-D-glutamyl-L-lysyl-D-alanyl-D-alanine + UDP | cytosol | 2.4.1.227 | CCY45995.1 | -
rxn03901_c0: Undecaprenyl-diphosphate phosphohydrolase | H2O + Bactoprenyl diphosphate => Phosphate + 2 H+ + Undecaprenylphosphate | cytosol | 3.6.1.27 | CCY46145.1 | -